One subsystem of MegaModel for ASV00004 from 2 GCFs (ModelSEED/ProjectNotebooks), a genome-scale metabolic model of an organism or community that the file does not name: 9 reactions and 9 genes.
The model file names no subsystems; reactions are grouped by the subsystem or pathway that their identifiers have in BiGG, VMH, KEGG or MetaCyc, so a group may be only a fragment of its pathway.

1. cytochrome oxidase bd (ubiquinol-8: 2 protons), EC 1.10.3.14
   0.5 O2 [cytosol] + Ubiquinol-8 [cytosol] + 2 H+ [cytosol] => Ubiquinone-8 [cytosol] + H2O [cytosol] + 2 H+ [extracellular space]
   Genes: 930942.3.91_19.peg or 930942.3.92_17.peg

2. fumarate reductase, EC 1.3.99.1
   Fumarate + Ubiquinol-8 => Ubiquinone-8 + Succinate  (cytosol)

3. hydrogenase (ubiquinone-8: 2 protons), EC 1.12.99.6
   Hydrogen [cytosol] + 2 H+ [cytosol] + Ubiquinone-8 [cytosol] => 2 H+ [extracellular space] + Ubiquinol-8 [cytosol]
   Genes: g.3735.peg.1382

4. D-lactate dehydrogenase, EC 1.1.2.4
   D-lactate + Ubiquinone-8 => Pyruvate + Ubiquinol-8  (cytosol)
   Genes: g.3735.peg.1815

5. L-Lactate dehydrogenase (ubiquinone), EC 1.1.2.3
   L-lactate + Ubiquinone-8 => Pyruvate + Ubiquinol-8  (cytosol)
   Genes: g.3735.peg.1650 or g.3735.peg.800 or g.3735.peg.1025

6. L-Lactate dehydrogenase (menaquinone), EC 1.1.2.3
   L-lactate + Menaquinone 8 => Menaquinol 8 + Pyruvate  (cytosol)
   Genes: g.3735.peg.800 or g.3735.peg.1650 or g.3735.peg.1025

7. NADH dehydrogenase (menaquinone-8 & 0 protons), EC 1.6.5.3
   H+ + Menaquinone 8 + NADH => Menaquinol 8 + NAD+  (cytosol)
   Genes: g.3735.peg.1181 or g.3735.peg.1811

8. NADH dehydrogenase (ubiquinone-8 ), EC 1.6.5.3
   H+ + NADH + Ubiquinone-8 => NAD+ + Ubiquinol-8  (cytosol)
   Genes: g.3735.peg.1181 or g.3735.peg.1811

9. NADH dehydrogenase (demethylmenaquinone-8 & 0 protons), EC 1.6.5.3
   2-Demethylmenaquinone 8 + H+ + NADH => 2-Demethylmenaquinol 8 + NAD+  (cytosol)
   Genes: g.3735.peg.1811 or g.3735.peg.1181

Subsystem: Oxidative Phosphorylation